Glycolysis / Gluconeogenesis in Coxiella burnetii RSA 493
Subsystem of No description (dengxiao01/model_contorl), a genome-scale metabolic model of Coxiella burnetii RSA 493. It holds 4 reactions and 4 genes.
The model file names no subsystems; reactions are grouped by the subsystem or pathway that their identifiers have in BiGG, VMH, KEGG or MetaCyc, so a group may be only a fragment of its pathway.

reaction | equation | compartment | EC | gene rule | PMID
mnxr145952 | beta-D-fructose 1,6-bisphosphate + H(+) + ADP <-> beta-D-fructose 6-phosphate + ATP | generic compartment 1 | 2.7.1.11 | pfkA;CBU_0341 | -
mnxr146574 | D-glyceraldehyde 3-phosphate <-> dihydroxyacetone phosphate | generic compartment 1 | 5.3.1.1 | tpiA;CBU_1450 | -
mnxr191159 | (2R)-3-phospho-glyceroyl phosphate + ADP <-> ATP + (2R)-3-phosphoglycerate | generic compartment 1 | 2.7.2.10, 2.7.2.3 | pgk;CBU_1782 | -
mnxr97932 | (2R)-2-phosphoglycerate <-> phosphoenolpyruvate + H2O | generic compartment 1 | 4.2.1.11 | eno;CBU_1674 | -

Genes: pfkA;CBU_0341, tpiA;CBU_1450, pgk;CBU_1782, eno;CBU_1674